One subsystem of Leptolyngbya_sp.O-77 (paromita98/RECONSTRUCTION-OF-GENOME-SCALE-METABOLIC-MODEL), a genome-scale metabolic model of an organism or community that the file does not name: 5 reactions and 1 gene.

1. Glycerone phosphate phosphohydrolase (alkaline optimum), EC 3.1.3.2
   H2O + Glycerone-phosphate => Phosphate + Glycerone  (cytosol)
   Genes: NZ_AP017367_1_605234_607021
   KEGG R01010; MetaNetX MNXR95764

2. thiamin monophosphate phosphohydrolase, EC 3.1.3.2
   H2O + Thiamine phosphate => Phosphate + Thiamin  (cytosol)
   Genes: NZ_AP017367_1_605234_607021
   KEGG R02135; MetaNetX MNXR104823

3. 4-Nitrophenyl phosphate phosphohydrolase, EC 3.1.3.2
   H2O + 4-Nitrophenyl phosphate => Phosphate + PNP  (cytosol)
   Genes: NZ_AP017367_1_605234_607021
   KEGG R03024; MetaNetX MNXR107896

4. 2-Amino-4-hydroxy-6-(erythro-1,2,3-trihydroxypropyl) dihydropteridine triphosphate phosphohydrolase (alkaline optimum), EC 3.1.3.2, 3.1.3.1
   3 H2O + 7,8-Dihydroneopterin 3'-triphosphate => 3 Phosphate + 2 H+ + Dihydroneopterin  (cytosol)
   Genes: NZ_AP017367_1_605234_607021
   MetaNetX MNXR95665

5. alkaline phosphatase, EC 3.1.3.2, 3.1.3.1
   H2O + ethylphosphate => Phosphate + Ethanol  (cytosol)
   Genes: NZ_AP017367_1_605234_607021

Subsystem: diethylphosphate degradation